Glyoxylate and dicarboxylate metabolism in Schleiferilactobacillus shenzhenensis
Subsystem of Lactobacillus shenzhenensis LY-73 (Tjmoutinho/Lactobacillus), a genome-scale metabolic model of Schleiferilactobacillus shenzhenensis. It holds 7 reactions and 5 genes.
The model file names no subsystems; reactions are grouped by the subsystem or pathway that their identifiers have in BiGG, VMH, KEGG or MetaCyc, so a group may be only a fragment of its pathway.

- NAD + Glycerate ⇌ NADH + H+ + Tartronate semialdehyde in the cytosol. (R)-Glycerate:NAD+ oxidoreductase (EC 1.1.1.60), encoded by 1231336_._3_._peg_._1967 or 1231336_._3_._peg_._1967.
- NADP + Glycerate ⇌ NADPH + H+ + Tartronate semialdehyde in the cytosol. (R)-Glycerate:NADP+ oxidoreductase (EC 1.1.1.60), encoded by 1231336_._3_._peg_._1967 or 1231336_._3_._peg_._1967.
- NADP + Glycolate ⇌ NADPH + Glyoxalate + H+ in the cytosol. Glycolate:NADP+ oxidoreductase (EC 1.1.1.26, 1.1.1.79), encoded by 1231336_._3_._peg_._48 and 1231336_._3_._peg_._48.
- NAD + Glycolate ⇌ NADH + Glyoxalate + H+ in the cytosol. Glycolate:NAD+ oxidoreductase (EC 1.1.1.26, 1.1.1.29, 1.1.99.14), encoded by (1231336_._3_._peg_._48 and 1231336_._3_._peg_._48) or 1231336_._3_._peg_._48.
- 4-Hydroxy-2-oxoglutarate ⇌ Pyruvate + Glyoxalate in the cytosol. 4-hydroxy-2-oxoglutarate glyoxylate-lyase (pyruvate-forming) (EC 4.1.3.16, 4.1.3.42), encoded by (1231336_._3_._peg_._1519 and 1231336_._3_._peg_._1519) or 1231336_._3_._peg_._1519.
- NAD + Glycine + Tetrahydrofolate ⇌ NADH + CO2 + NH3 + 5-10-Methylenetetrahydrofolate in the cytosol. glycine synthase (EC 1.4.4.2, 1.8.1.4, 2.1.2.10), encoded by 1231336_._3_._peg_._1712.
- H+ + Hydroxypyruvate ⇌ CO2 + Glycolaldehyde in the cytosol. hydroxypyruvate carboxy-lyase (glycolaldehyde-forming) (EC 4.1.1.40), encoded by 1231336_._3_._peg_._1411.

Genes: 1231336_._3_._peg_._1967, 1231336_._3_._peg_._48, 1231336_._3_._peg_._1712, 1231336_._3_._peg_._1519, 1231336_._3_._peg_._1411